A KEGG organism pathway
Organism: Chryseobacterium sp. PCH239 (Prokaryotes > Bacteria > Bacteroidota > Chryseobacterium) (part 1 of 2)
Projected from a reference pathway through KEGG orthologs, so not all of it need apply to this organism.

## Reaction sequence 1
1. beta-D-Glucose 6-phosphate <=> D-Glucono-1,5-lactone 6-phosphate. beta-D-Glucose 6-phosphate + NADP+ <=> D-Glucono-1,5-lactone 6-phosphate + NADPH + H+ (R02736, EC 1.1.1.363, 1.1.1.49). Catalysed by glucose-6-phosphate 1-dehydrogenase: zwf (KBP46_01110). Alternatively: beta-D-Glucose 6-phosphate + NAD+ <=> D-Glucono-1,5-lactone 6-phosphate + NADH + H+ (R10907, EC 1.1.1.363). Catalysed by glucose-6-phosphate 1-dehydrogenase: zwf.
2. D-Glucono-1,5-lactone 6-phosphate <=> 6-Phospho-D-gluconate. D-Glucono-1,5-lactone 6-phosphate + H2O <=> 6-Phospho-D-gluconate (R02035, EC 3.1.1.31). Catalysed by 6-phosphogluconolactonase: pgl (KBP46_01115).
3. 6-Phospho-D-gluconate <=> D-Ribulose 5-phosphate. 6-Phospho-D-gluconate + NADP+ <=> D-Ribulose 5-phosphate + CO2 + NADPH + H+ (R01528, EC 1.1.1.44). Catalysed by 6-phosphogluconate dehydrogenase: gndA (KBP46_01105). Alternatively: 6-Phospho-D-gluconate + NAD+ <=> D-Ribulose 5-phosphate + CO2 + NADH + H+ (R10221, EC 1.1.1.343). Catalysed by 6-phosphogluconate dehydrogenase: gndA.
4. D-Ribulose 5-phosphate <=> D-Xylulose 5-phosphate (R01529, EC 5.1.3.1). Catalysed by ribulose-phosphate 3-epimerase: KBP46_05345.
5. From the product of step 3: D-Ribulose 5-phosphate <=> D-Ribose 5-phosphate. D-Ribose 5-phosphate <=> D-Ribulose 5-phosphate (R01056, EC 5.3.1.6). Catalysed by ribose 5-phosphate isomerase B: rpiB (KBP46_15105).
6. D-Ribose 5-phosphate + D-Xylulose 5-phosphate <=> Sedoheptulose 7-phosphate + D-Glyceraldehyde 3-phosphate. Sedoheptulose 7-phosphate + D-Glyceraldehyde 3-phosphate <=> D-Ribose 5-phosphate + D-Xylulose 5-phosphate (R01641, EC 2.2.1.1). Catalysed by transketolase: KBP46_09730, KBP46_09735.
7. Sedoheptulose 7-phosphate + D-Glyceraldehyde 3-phosphate <=> D-Erythrose 4-phosphate + D-Fructose 6-phosphate (R08575, EC 2.2.1.2). Catalysed by transaldolase: fsa (KBP46_01560).
8. D-Erythrose 4-phosphate + D-Xylulose 5-phosphate <=> D-Fructose 6-phosphate + D-Glyceraldehyde 3-phosphate. D-Fructose 6-phosphate + D-Glyceraldehyde 3-phosphate <=> D-Erythrose 4-phosphate + D-Xylulose 5-phosphate (R01067, EC 2.2.1.1). Catalysed by transketolase: KBP46_09730, KBP46_09735.
9. D-Fructose 6-phosphate <=> alpha-D-Glucose 6-phosphate. alpha-D-Glucose 6-phosphate <=> D-Fructose 6-phosphate (R13199, EC 5.3.1.9). Catalysed by glucose-6-phosphate isomerase: pgi (KBP46_16395).
10. alpha-D-Glucose 6-phosphate <=> beta-D-Glucose 6-phosphate (R02739, EC 5.3.1.9). Catalysed by glucose-6-phosphate isomerase: pgi.

## Reaction sequence 2
1. Phosphoenolpyruvate + CO2 <=> Oxaloacetate. Orthophosphate + Oxaloacetate <=> H2O + Phosphoenolpyruvate + CO2 (R00345, EC 4.1.1.31). Catalysed by phosphoenolpyruvate carboxylase: KBP46_06590.
2. Oxaloacetate <=> (S)-Malate. (S)-Malate + NAD+ <=> Oxaloacetate + NADH + H+ (R00342, EC 1.1.1.37). Catalysed by malate dehydrogenase: KBP46_20555.

## Reaction sequence 3 (genes listed for only part of it)
1. CO2 + D-Ribulose 1,5-bisphosphate <=> 3-Phospho-D-glycerate. Reaction R00024. No gene is listed for this step.
2. 3-Phospho-D-glycerate <=> 3-Phospho-D-glyceroyl phosphate. ATP + 3-Phospho-D-glycerate <=> ADP + 3-Phospho-D-glyceroyl phosphate (R01512, EC 2.7.2.3). Catalysed by phosphoglycerate kinase: KBP46_15100.
3. 3-Phospho-D-glyceroyl phosphate <=> D-Glyceraldehyde 3-phosphate. D-Glyceraldehyde 3-phosphate + Orthophosphate + NAD+ <=> 3-Phospho-D-glyceroyl phosphate + NADH + H+ (R01061, EC 1.2.1.12). Catalysed by glyceraldehyde 3-phosphate dehydrogenase (phosphorylating): gap (KBP46_18675).
4. D-Glyceraldehyde 3-phosphate <=> Glycerone phosphate (R01015, EC 5.3.1.1). Catalysed by triosephosphate isomerase (TIM): KBP46_07940.
5. D-Glyceraldehyde 3-phosphate + Glycerone phosphate <=> D-Fructose 1,6-bisphosphate. D-Fructose 1,6-bisphosphate <=> Glycerone phosphate + D-Glyceraldehyde 3-phosphate (R01068, EC 4.1.2.13). Catalysed by fructose-bisphosphate aldolase, class II: fbaA (KBP46_14785).
6. D-Fructose 1,6-bisphosphate <=> D-Fructose 6-phosphate. D-Fructose 1,6-bisphosphate + H2O <=> D-Fructose 6-phosphate + Orthophosphate (R00762, EC 3.1.3.11). Catalysed by fructose-1,6-bisphosphatase I: fbp (KBP46_21115).
7. D-Fructose 6-phosphate + D-Glyceraldehyde 3-phosphate <=> D-Erythrose 4-phosphate + D-Xylulose 5-phosphate. Reaction R01067 (KBP46_09730, KBP46_09735), as in step 8 of reaction sequence 1.
8. D-Erythrose 4-phosphate + Glycerone phosphate <=> Sedoheptulose 1,7-bisphosphate. Sedoheptulose 1,7-bisphosphate <=> Glycerone phosphate + D-Erythrose 4-phosphate (R01829, EC 4.1.2.13). Catalysed by fructose-bisphosphate aldolase, class II: fbaA.
9. From the product of step 7: D-Erythrose 4-phosphate + D-Fructose 6-phosphate <=> Sedoheptulose 7-phosphate + D-Glyceraldehyde 3-phosphate. Reaction R08575 (fsa), as in step 7 of reaction sequence 1.
10. From the product of step 8: Sedoheptulose 1,7-bisphosphate <=> Sedoheptulose 7-phosphate. Reaction R01845. No gene is listed for this step.
11. Sedoheptulose 7-phosphate + D-Glyceraldehyde 3-phosphate <=> D-Ribose 5-phosphate + D-Xylulose 5-phosphate. Reaction R01641 (KBP46_09730, KBP46_09735), as in step 6 of reaction sequence 1.
12. D-Ribose 5-phosphate <=> D-Ribulose 5-phosphate. Reaction R01056 (rpiB), as in step 5 of reaction sequence 1.
13. From the product of step 11: D-Xylulose 5-phosphate <=> D-Ribulose 5-phosphate. Reaction R01529 (KBP46_05345), as in step 4 of reaction sequence 1.
14. D-Ribulose 5-phosphate <=> D-Ribulose 1,5-bisphosphate. Reaction R01523. No gene is listed for this step.

## Reaction sequence 4 (genes listed for only part of it)
1. Acetyl-CoA <=> Pyruvate. Reaction R01196 or R10866. No gene is listed for this step.
2. Pyruvate <=> Phosphoenolpyruvate. Reaction R00199 or R00206. No gene is listed for this step.
3. Phosphoenolpyruvate <=> Oxaloacetate. Reaction R00345 (KBP46_06590), as in step 1 of reaction sequence 2.
4. Oxaloacetate <=> (S)-Malate. Reaction R00342 (KBP46_20555), as in step 2 of reaction sequence 2.
5. (S)-Malate <=> Fumarate. (S)-Malate <=> Fumarate + H2O (R01082, EC 4.2.1.2). Catalysed by fumarate hydratase, class I: KBP46_16250; fumarate hydratase, class II: fumC (KBP46_16245).
6. Fumarate <=> Succinate. Quinone + Succinate <=> Hydroquinone + Fumarate (R02164, EC 1.3.5.1). Catalysed by succinate dehydrogenase flavoprotein subunit: KBP46_17785, KBP46_20520; succinate dehydrogenase iron-sulfur subunit: KBP46_17790, KBP46_20515; succinate dehydrogenase cytochrome b subunit: KBP46_17780, KBP46_20525.
7. Succinate <=> Succinyl-CoA. ATP + Succinate + CoA <=> ADP + Orthophosphate + Succinyl-CoA (R00405, EC 6.2.1.5). Catalysed by succinyl-CoA synthetase alpha subunit: sucD (KBP46_20180); succinyl-CoA synthetase beta subunit: sucC (KBP46_18740).
8. Succinyl-CoA <=> 2-Oxoglutarate. Reaction R01197. No gene is listed for this step.
9. 2-Oxoglutarate <=> Isocitrate. Isocitrate + NADP+ <=> 2-Oxoglutarate + CO2 + NADPH + H+ (R00267, EC 1.1.1.42). Catalysed by isocitrate dehydrogenase: KBP46_00620.
10. Isocitrate <=> cis-Aconitate. Isocitrate <=> cis-Aconitate + H2O (R01900, EC 4.2.1.3). Catalysed by aconitate hydratase 2 / 2-methylisocitrate dehydratase: KBP46_16640; aconitate hydratase A / 2-methylisocitrate dehydratase: KBP46_16635.
11. cis-Aconitate <=> Citrate. Citrate <=> cis-Aconitate + H2O (R01325, EC 4.2.1.3). Catalysed by aconitate hydratase 2 / 2-methylisocitrate dehydratase: KBP46_16640; aconitate hydratase A / 2-methylisocitrate dehydratase: KBP46_16635.
12. Citrate <=> (3S)-Citryl-CoA. Reaction R01322. No gene is listed for this step.
13. (3S)-Citryl-CoA <=> Oxaloacetate + Acetyl-CoA. Reaction R00354. No gene is listed for this step.

## Reaction sequence 5 (genes listed for only part of it)
1. Phenylacetic acid <=> Phenylacetyl-CoA. ATP + Phenylacetic acid + CoA <=> AMP + Diphosphate + Phenylacetyl-CoA (R02539, EC 6.2.1.30). Catalysed by phenylacetate-CoA ligase: KBP46_16795.
2. Phenylacetyl-CoA <=> 2-(1,2-Epoxy-1,2-dihydrophenyl)acetyl-CoA. Phenylacetyl-CoA + Oxygen + NADPH + H+ <=> 2-(1,2-Epoxy-1,2-dihydrophenyl)acetyl-CoA + H2O + NADP+ (R09838, EC 1.14.13.149). Catalysed by ring-1,2-phenylacetyl-CoA epoxidase subunit PaaA: paaA (KBP46_11855); ring-1,2-phenylacetyl-CoA epoxidase subunit PaaB: paaB (KBP46_11850); ring-1,2-phenylacetyl-CoA epoxidase subunit PaaC: paaC (KBP46_11845); ring-1,2-phenylacetyl-CoA epoxidase subunit PaaD: paaJ (KBP46_11840); ring-1,2-phenylacetyl-CoA epoxidase subunit PaaE: KBP46_04570, KBP46_11860.
3. 2-(1,2-Epoxy-1,2-dihydrophenyl)acetyl-CoA <=> 2-Oxepin-2(3H)-ylideneacetyl-CoA (R09837, EC 5.3.3.18). Catalysed by 2-(1,2-epoxy-1,2-dihydrophenyl)acetyl-CoA isomerase: KBP46_11835.
4. 2-Oxepin-2(3H)-ylideneacetyl-CoA <=> 3-Oxo-5,6-dehydrosuberyl-CoA semialdehyde. 2-Oxepin-2(3H)-ylideneacetyl-CoA + H2O <=> 3-Oxo-5,6-dehydrosuberyl-CoA semialdehyde (R09836, EC 3.3.2.12). Catalysed by oxepin-CoA hydrolase / 3-oxo-5,6-dehydrosuberyl-CoA semialdehyde dehydrogenase: paaZ (KBP46_11800).
5. 3-Oxo-5,6-dehydrosuberyl-CoA semialdehyde <=> 3-Oxo-5,6-dehydrosuberyl-CoA. 3-Oxo-5,6-dehydrosuberyl-CoA semialdehyde + NADP+ + H2O <=> 3-Oxo-5,6-dehydrosuberyl-CoA + NADPH + H+ (R09820, EC 1.2.1.91). Catalysed by oxepin-CoA hydrolase / 3-oxo-5,6-dehydrosuberyl-CoA semialdehyde dehydrogenase: paaZ.
6. 3-Oxo-5,6-dehydrosuberyl-CoA <=> 5-Carboxy-2-pentenoyl-CoA. 3-Oxo-5,6-dehydrosuberyl-CoA + CoA <=> 5-Carboxy-2-pentenoyl-CoA + Acetyl-CoA (R09839, EC 2.3.1.223). Catalysed by 2-(1,2-epoxy-1,2-dihydrophenyl)acetyl-CoA isomerase: KBP46_11835.
7. 5-Carboxy-2-pentenoyl-CoA <=> (3S)-3-Hydroxyadipyl-CoA. Reaction R06942. No gene is listed for this step.
8. (3S)-3-Hydroxyadipyl-CoA <=> 3-Oxoadipyl-CoA. (3S)-3-Hydroxyadipyl-CoA + NAD+ <=> 3-Oxoadipyl-CoA + NADH + H+ (R06941, EC 1.1.1.157). Catalysed by 3-hydroxybutyryl-CoA dehydrogenase: KBP46_00425, KBP46_11830, KBP46_21140.
9. 3-Oxoadipyl-CoA <=> Succinyl-CoA. Succinyl-CoA + Acetyl-CoA <=> CoA + 3-Oxoadipyl-CoA (R00829, EC 2.3.1.16, 2.3.1.174). Catalysed by acetyl-CoA acyltransferase: KBP46_04600; 3-oxoadipyl-CoA thiolase: pcaF (KBP46_11815).

## Reaction sequence 6 (genes listed for only part of it)
1. Oxaloacetate + Propanoyl-CoA <=> 2-Methylcitrate. Reaction R00931. No gene is listed for this step.
2. 2-Methylcitrate <=> 2-Methyl-trans-aconitate. Reaction R11263. No gene is listed for this step.
3. 2-Methyl-trans-aconitate <=> (Z)-But-2-ene-1,2,3-tricarboxylate. Reaction R11264. No gene is listed for this step.
4. (Z)-But-2-ene-1,2,3-tricarboxylate <=> (2S,3R)-3-Hydroxybutane-1,2,3-tricarboxylate. (2S,3R)-3-Hydroxybutane-1,2,3-tricarboxylate <=> (Z)-But-2-ene-1,2,3-tricarboxylate + H2O (R04425, EC 4.2.1.99). Catalysed by aconitate hydratase 2 / 2-methylisocitrate dehydratase: KBP46_16640; aconitate hydratase A / 2-methylisocitrate dehydratase: KBP46_16635.
5. (2S,3R)-3-Hydroxybutane-1,2,3-tricarboxylate <=> Succinate. (2S,3R)-3-Hydroxybutane-1,2,3-tricarboxylate <=> Pyruvate + Succinate (R00409, EC 4.1.3.30). Catalysed by isocitrate/methylisocitrate lyase: aceA (KBP46_19355).
6. Succinate <=> Fumarate. Reaction R02164 (KBP46_17785, KBP46_20520, KBP46_17790, KBP46_20515, KBP46_17780, KBP46_20525), as in step 6 of reaction sequence 4.
7. Fumarate <=> (S)-Malate. Reaction R01082 (KBP46_16250, fumC), as in step 5 of reaction sequence 4.
8. (S)-Malate <=> Oxaloacetate. Reaction R00342 (KBP46_20555), as in step 2 of reaction sequence 2. Alternatively: (S)-Malate + Quinone <=> Oxaloacetate + Hydroquinone (R00361, EC 1.1.5.4). Catalysed by malate dehydrogenase (quinone): mqo (KBP46_10595).

## Reaction sequence 7 (genes listed for only part of it)
1. D-Gluconic acid <=> 2-Dehydro-3-deoxy-D-gluconate. Reaction R01538. No gene is listed for this step.
2. 2-Dehydro-3-deoxy-D-gluconate <=> 2-Dehydro-3-deoxy-6-phospho-D-gluconate. ATP + 2-Dehydro-3-deoxy-D-gluconate <=> ADP + 2-Dehydro-3-deoxy-6-phospho-D-gluconate (R01541, EC 2.7.1.45). Catalysed by 2-dehydro-3-deoxygluconokinase: KBP46_03990.
3. 2-Dehydro-3-deoxy-6-phospho-D-gluconate <=> D-Glyceraldehyde 3-phosphate + Pyruvate (R05605, EC 4.1.2.14). Catalysed by 2-dehydro-3-deoxyphosphogluconate aldolase / (4S)-4-hydroxy-2-oxoglutarate aldolase: KBP46_03985.
4. D-Glyceraldehyde 3-phosphate <=> 3-Phospho-D-glyceroyl phosphate. Reaction R01061 (gap), as in step 3 of reaction sequence 3.
5. 3-Phospho-D-glyceroyl phosphate <=> 3-Phospho-D-glycerate. Reaction R01512 (KBP46_15100), as in step 2 of reaction sequence 3.

## Reaction sequence 8 (genes listed for only part of it)
1. Sulfate <=> Adenylyl sulfate. ATP + Sulfate <=> Diphosphate + Adenylyl sulfate (R00529, EC 2.7.7.4). Catalysed by sulfate adenylyltransferase subunit 1: KBP46_02840; sulfate adenylyltransferase subunit 2: cysD (KBP46_02845).
2. Adenylyl sulfate <=> 3'-Phosphoadenylyl sulfate. Reaction R00509. No gene is listed for this step.
3. 3'-Phosphoadenylyl sulfate <=> Sulfite. Thioredoxin + 3'-Phosphoadenylyl sulfate <=> Thioredoxin disulfide + Sulfite + Adenosine 3',5'-bisphosphate (R02021, EC 1.8.4.8). Catalysed by phosphoadenosine phosphosulfate reductase: KBP46_02850.
4. Sulfite <=> Hydrogen sulfide. Hydrogen sulfide + 3 NADP+ + 3 H2O <=> Sulfite + 3 NADPH + 3 H+ (R00858, EC 1.8.1.2). Catalysed by sulfite reductase (NADPH) flavoprotein alpha-component: KBP46_02820; sulfite reductase (NADPH) hemoprotein beta-component: KBP46_02815.

## Further reactions
Acetyl-CoA <=> Malonyl-CoA. ATP + Acetyl-CoA + HCO3- <=> ADP + Orthophosphate + Malonyl-CoA (R00742, EC 6.4.1.2). Catalysed by acetyl-CoA carboxylase, biotin carboxylase subunit: accC (KBP46_17460); acetyl-CoA carboxylase carboxyl transferase subunit alpha: KBP46_17370; acetyl-CoA carboxylase carboxyl transferase subunit beta: accD (KBP46_14790); acetyl-CoA carboxylase biotin carboxyl carrier protein: accB (KBP46_17465).
(S)-Methylmalonyl-CoA <=> (R)-Methylmalonyl-CoA. (R)-Methylmalonyl-CoA <=> (S)-Methylmalonyl-CoA (R02765, EC 5.1.99.1). Catalysed by methylmalonyl-CoA/ethylmalonyl-CoA epimerase: mce (KBP46_11075).
(R)-Methylmalonyl-CoA <=> Succinyl-CoA (R00833, EC 5.4.99.2). Catalysed by methylmalonyl-CoA mutase: KBP46_02110, scpA (KBP46_16300).
(S)-3-Hydroxybutanoyl-CoA <=> Acetoacetyl-CoA. (S)-3-Hydroxybutanoyl-CoA + NAD+ <=> Acetoacetyl-CoA + NADH + H+ (R01975, EC 1.1.1.35). Catalysed by 3-hydroxyacyl-CoA dehydrogenase: KBP46_04595.
Acetoacetyl-CoA <=> Acetyl-CoA. 2 Acetyl-CoA <=> CoA + Acetoacetyl-CoA (R00238, EC 2.3.1.16, 2.3.1.9). Catalysed by acetyl-CoA C-acetyltransferase: KBP46_02180, KBP46_04830, KBP46_13800; acetyl-CoA acyltransferase: KBP46_04600.
2-Hydroxymuconate <=> gamma-Oxalocrotonate (R03966, EC 5.3.2.6). Catalysed by 4-oxalocrotonate tautomerase: KBP46_00835.
2-Hydroxy-5-methyl-cis,cis-muconate <=> 2-Oxo-5-methyl-cis-muconate (R05389, EC 5.3.2.6). Catalysed by 4-oxalocrotonate tautomerase: KBP46_00835.
(2S)-Ethylmalonyl-CoA <=> (2R)-Ethylmalonyl-CoA (R09979, EC 5.1.99.1). Catalysed by methylmalonyl-CoA/ethylmalonyl-CoA epimerase: mce.
Oxaloacetate + Acetyl-CoA <=> Citrate. Citrate + CoA <=> Acetyl-CoA + H2O + Oxaloacetate (R00351, EC 2.3.3.1). Catalysed by citrate synthase: KBP46_12445.
Isocitrate <=> Oxalosuccinate. Isocitrate + NADP+ <=> Oxalosuccinate + NADPH + H+ (R01899, EC 1.1.1.42). Catalysed by isocitrate dehydrogenase: KBP46_00620.
Oxalosuccinate <=> 2-Oxoglutarate. Oxalosuccinate <=> 2-Oxoglutarate + CO2 (R00268, EC 1.1.1.42). Catalysed by isocitrate dehydrogenase: KBP46_00620.
2-Oxoglutarate <=> L-Glutamate. L-Glutamate + NADP+ + H2O <=> 2-Oxoglutarate + Ammonia + NADPH + H+ (R00248, EC 1.4.1.4). Catalysed by glutamate dehydrogenase (NADP+): gdhA (KBP46_14260).
5-Oxopentanoate <=> Glutarate. 5-Oxopentanoate + NAD+ + H2O <=> Glutarate + NADH + H+ (R02401, EC 1.2.1.20). Catalysed by succinate-semialdehyde dehydrogenase / glutarate-semialdehyde dehydrogenase: KBP46_17855.
(S)-2-Hydroxyglutarate <=> 2-Oxoglutarate. (S)-2-Hydroxyglutarate + Quinone <=> 2-Oxoglutarate + Hydroquinone (R12217, EC 1.1.5.13). Catalysed by (S)-2-hydroxyglutarate dehydrogenase: lhgO (KBP46_20005).
Glutaryl-CoA <=> Crotonoyl-CoA. Glutaryl-CoA + Electron-transferring flavoprotein <=> Crotonoyl-CoA + Reduced electron-transferring flavoprotein + CO2 (R02488, EC 1.3.8.6). Catalysed by glutaryl-CoA dehydrogenase: KBP46_05180, KBP46_16420.
L-Lysine <=> D-Lysine (R00460, EC 5.1.1.10). Catalysed by amino-acid racemase: KBP46_20415.
L-2-Aminoadipate 6-semialdehyde <=> L-2-Aminoadipate (R13037). Catalysed by L-aminoadipate-semialdehyde dehydrogenase: KBP46_04435.
Glycine <=> L-Serine. 5,10-Methylenetetrahydrofolate + Glycine + H2O <=> Tetrahydrofolate + L-Serine (R00945, EC 2.1.2.1). Catalysed by glycine hydroxymethyltransferase: KBP46_19975.
Hydroxypyruvate <=> D-Glycerate. D-Glycerate + NAD+ <=> Hydroxypyruvate + NADH + H+ (R01388, EC 1.1.1.26). Catalysed by glyoxylate reductase: KBP46_00465.
2-Phospho-D-glycerate <=> Phosphoenolpyruvate. 2-Phospho-D-glycerate <=> Phosphoenolpyruvate + H2O (R00658, EC 4.2.1.11). Catalysed by enolase 1/2/3: eno (KBP46_12450).
Acetate <=> Acetyl-CoA. ATP + Acetate + CoA <=> AMP + Diphosphate + Acetyl-CoA (R00235, EC 6.2.1.1). Catalysed by acetyl-CoA synthetase: acs (KBP46_06455).
10-Formyltetrahydrofolate <=> 5,10-Methenyltetrahydrofolate. 5,10-Methenyltetrahydrofolate + H2O <=> 10-Formyltetrahydrofolate + H+ (R01655, EC 3.5.4.9). Catalysed by methylenetetrahydrofolate dehydrogenase (NADP+) / methenyltetrahydrofolate cyclohydrolase: KBP46_16390.
5,10-Methenyltetrahydrofolate <=> 5,10-Methylenetetrahydrofolate. 5,10-Methylenetetrahydrofolate + NADP+ <=> 5,10-Methenyltetrahydrofolate + NADPH (R01220, EC 1.5.1.5). Catalysed by methylenetetrahydrofolate dehydrogenase (NADP+) / methenyltetrahydrofolate cyclohydrolase: KBP46_16390.
5,10-Methylenetetrahydrofolate <=> 5-Methyltetrahydrofolate. 5-Methyltetrahydrofolate + NAD+ <=> 5,10-Methylenetetrahydrofolate + NADH + H+ (R07168, EC 1.5.1.54). Catalysed by methylenetetrahydrofolate reductase (NADH): metF (KBP46_12205).
(2R)-3-Sulfolactate <=> 3-Sulfopyruvate. (2R)-3-Sulfolactate + NAD+ <=> 3-Sulfopyruvate + NADH + H+ (R07136, EC 1.1.1.37). Catalysed by malate dehydrogenase: KBP46_20555.
L-Aspartate <=> 4-Phospho-L-aspartate. ATP + L-Aspartate <=> ADP + 4-Phospho-L-aspartate (R00480, EC 2.7.2.4). Catalysed by aspartate kinase: KBP46_04035, KBP46_21110; bifunctional aspartokinase / homoserine dehydrogenase 1: thrA (KBP46_18935).
4-Phospho-L-aspartate <=> L-Aspartate 4-semialdehyde. L-Aspartate 4-semialdehyde + Orthophosphate + NADP+ <=> 4-Phospho-L-aspartate + NADPH + H+ (R02291, EC 1.2.1.11). Catalysed by aspartate-semialdehyde dehydrogenase: KBP46_13470.
5-Carboxymethyl-2-hydroxymuconate <=> 5-Carboxy-2-oxohept-3-enedioate (R04379, EC 5.3.3.10). Catalysed by 5-carboxymethyl-2-hydroxymuconate isomerase: KBP46_18290.

This pathway is Microbial metabolism in diverse environments - Chryseobacterium sp. PCH239.
KEGG pathway chrh01120
Class: Pathway map
